SRR9206269.asm1 (Gibbons-Lab/2021_microbiome_course_data): Carbohydrate Metabolism
Organism: an organism or community that the file does not name
3 reactions and 2 genes.
The model file names no subsystems; reactions are grouped by the subsystem or pathway that their identifiers have in BiGG, VMH, KEGG or MetaCyc, so a group may be only a fragment of its pathway.

1. Acetate CoA ligase AMP-forming (ACOAM)
   Acetate + ATP -> Acetyl adenylate + Diphosphate  (cytosol)
   Genes: k141_70_140

2. Acetyl adenylate CoA ligase AMP-forming (AACLAM)
   Acetyl adenylate + Coenzyme A <-> Acetyl-CoA + AMP  (cytosol)
   Genes: k141_70_140

3. Aldose 1-epimerase (GalMr), EC 5.1.3.3
   Alpha D-glucose <-> D-Glucose  (cytosol)
   Genes: k141_46_22

Genes: k141_70_140, k141_46_22